Pathway: One carbon pool by folate - Bacillus thuringiensis YBT-1518
KEGG pathway bthu00670
Organism: Bacillus thuringiensis YBT-1518 (Prokaryotes > Bacteria > Bacilli > Bacillus)
The steps and any description are KEGG's general ones. This genome's genes are matched to them by orthology.
Class: Metabolism > Metabolism of cofactors and vitamins

C1-unit interconversion, prokaryotes (module M00140, complete in this genome):
(1) Tetrahydrofolate <=> 5,10-Methylenetetrahydrofolate. 5,10-Methylenetetrahydrofolate + Glycine + H2O <=> Tetrahydrofolate + L-Serine (R00945, EC 2.1.2.1). Catalysed by glycine hydroxymethyltransferase: glyA (YBT1518_29910).
(2) 5,10-Methylenetetrahydrofolate <=> 5,10-Methenyltetrahydrofolate. 5,10-Methylenetetrahydrofolate + NADP+ <=> 5,10-Methenyltetrahydrofolate + NADPH (R01220, EC 1.5.1.5). Catalysed by methylenetetrahydrofolate dehydrogenase (NADP+) / methenyltetrahydrofolate cyclohydrolase: YBT1518_23100.
(3) 5,10-Methenyltetrahydrofolate <=> 10-Formyltetrahydrofolate. 5,10-Methenyltetrahydrofolate + H2O <=> 10-Formyltetrahydrofolate + H+ (R01655, EC 3.5.4.9). Catalysed by methylenetetrahydrofolate dehydrogenase (NADP+) / methenyltetrahydrofolate cyclohydrolase: YBT1518_23100.
(4) 10-Formyltetrahydrofolate <=> Tetrahydrofolate. Tetrahydrofolate + Formate + ATP <=> ADP + Orthophosphate + 10-Formyltetrahydrofolate (R00943, EC 6.3.4.3). Catalysed by formate--tetrahydrofolate ligase: YBT1518_11635.

Further reactions:
  5-Methyltetrahydrofolate <=> Tetrahydrofolate. 5-Methyltetrahydrofolate + L-Homocysteine <=> Tetrahydrofolate + L-Methionine (R00946, EC 2.1.1.13). Catalysed by 5-methyltetrahydrofolate--homocysteine methyltransferase: YBT1518_23490; methionine synthase / methylenetetrahydrofolate reductase (NADH): YBT1518_23495.
  Tetrahydrofolate <=> 5,10-Methylenetetrahydrofolate. [Protein]-S8-aminomethyldihydrolipoyllysine + Tetrahydrofolate <=> Dihydrolipoylprotein + 5,10-Methylenetetrahydrofolate + Ammonia (R04125, EC 2.1.2.10). Catalysed by glycine cleavage system T protein (aminomethyltransferase): gcvT (YBT1518_23340).
  5,10-Methylenetetrahydrofolate <=> Dihydrofolate. dUMP + 5,10-Methylenetetrahydrofolate <=> Dihydrofolate + dTMP (R02101, EC 2.1.1.45). Catalysed by thymidylate synthase: thyA (YBT1518_12190).
  Dihydrofolate <=> Tetrahydrofolate. Tetrahydrofolate + NAD+ <=> Dihydrofolate + NADH + H+ (R00936, EC 1.5.1.3). Catalysed by dihydrofolate reductase: YBT1518_12195.
  Dihydrofolate <=> Tetrahydrofolate. Tetrahydrofolate + NADP+ <=> Dihydrofolate + NADPH + H+ (R00939, EC 1.5.1.3). Catalysed by dihydrofolate reductase: YBT1518_12195.
  5,10-Methylenetetrahydrofolate => 5-Methyltetrahydrofolate. 5-Methyltetrahydrofolate + NAD+ <=> 5,10-Methylenetetrahydrofolate + NADH + H+ (R07168, EC 1.5.1.54). Catalysed by methionine synthase / methylenetetrahydrofolate reductase (NADH): YBT1518_23495.
  5,10-Methenyltetrahydrofolate => Folinic acid. Folinic acid <=> 5,10-Methenyltetrahydrofolate + H2O (R02300, EC 2.1.2.10). Catalysed by glycine cleavage system T protein (aminomethyltransferase): gcvT.
  Folinic acid => 5,10-Methenyltetrahydrofolate. ATP + Folinic acid + H+ <=> ADP + Orthophosphate + 5,10-Methenyltetrahydrofolate (R02301, EC 6.3.3.2). Catalysed by 5-formyltetrahydrofolate cyclo-ligase: YBT1518_23545.
  5,10-Methenyltetrahydrofolate => Tetrahydrofolate. 5'-Phosphoribosylglycinamide + 5,10-Methenyltetrahydrofolate + H2O <=> 5'-Phosphoribosyl-N-formylglycinamide + Tetrahydrofolate (R04326, EC 2.1.2.2). Catalysed by phosphoribosylglycinamide formyltransferase 1: purN (YBT1518_01635).
  10-Formyltetrahydrofolate => Tetrahydrofolate. L-Methionyl-tRNA + 10-Formyltetrahydrofolate <=> Tetrahydrofolate + N-Formylmethionyl-tRNA (R03940, EC 2.1.2.9). Catalysed by methionyl-tRNA formyltransferase: fmt (YBT1518_21190).
  10-Formyltetrahydrofolate <=> Tetrahydrofolate. 10-Formyltetrahydrofolate + 5'-Phosphoribosylglycinamide <=> Tetrahydrofolate + 5'-Phosphoribosyl-N-formylglycinamide (R04325, EC 2.1.2.2). Catalysed by phosphoribosylglycinamide formyltransferase 1: purN.
  10-Formyltetrahydrofolate <=> Tetrahydrofolate. 10-Formyltetrahydrofolate + 1-(5'-Phosphoribosyl)-5-amino-4-imidazolecarboxamide <=> Tetrahydrofolate + 1-(5'-Phosphoribosyl)-5-formamido-4-imidazolecarboxamide (R04560, EC 2.1.2.3). Catalysed by phosphoribosylaminoimidazolecarboxamide formyltransferase / IMP cyclohydrolase: purH (YBT1518_01640).
  Folate => Tetrahydrofolate. Tetrahydrofolate + 2 NAD+ <=> Folate + 2 NADH + 2 H+ (R00937, EC 1.5.1.3). Catalysed by dihydrofolate reductase: YBT1518_12195.
  Folate => Tetrahydrofolate. Tetrahydrofolate + 2 NADP+ <=> Folate + 2 NADPH + 2 H+ (R00940, EC 1.5.1.3). Catalysed by dihydrofolate reductase: YBT1518_12195.
  Folate <=> Dihydrofolate. Dihydrofolate + NAD+ <=> Folate + NADH + H+ (R02235, EC 1.5.1.3). Catalysed by dihydrofolate reductase: YBT1518_12195.
  Folate <=> Dihydrofolate. Dihydrofolate + NADP+ <=> Folate + NADPH + H+ (R02236, EC 1.5.1.3). Catalysed by dihydrofolate reductase: YBT1518_12195.

Modules complete in this genome:
  Tetrahydrofolate biosynthesis, GTP => THF (M00126)
  C1-unit interconversion, prokaryotes (M00140)
  Glycine cleavage system (M00621)
